One subsystem of Lactobacillus plantarum strain RI-140 (Tjmoutinho/Lactobacillus), a genome-scale metabolic model of Lactiplantibacillus plantarum: 4 reactions and 2 genes.
The model file names no subsystems; reactions are grouped by the subsystem or pathway that their identifiers have in BiGG, VMH, KEGG or MetaCyc, so a group may be only a fragment of its pathway.

- H2O + NAD + Geranial <-> NADH + 2 H+ + Geranic acid in the cytosol. rxn07875 (EC 1.2.1.-, 1.2.1.86), encoded by 1590_._369_._peg_._2830.
- 3-Hydroxy-3-(4-methylpent-3-en-1-yl)glutaryl-CoA <-> Acetate + 7-Methyl-3-oxo-6-octenoyl-CoA in the cytosol. 3-hydroxy-3-(4-methylpent-3-en-1-yl)glutaryl-CoA acetate-lyase (7-methyl-3-oxooct-6-enoyl-CoA-forming) (EC 4.1.3.26, 4.1.3.4), encoded by 1590_._369_._peg_._853.
- H2O + NAD + (R)-(+)-Citronellal <-> NADH + 2 H+ + Citronellate in the cytosol. rxn07876 (EC 1.2.1.-), encoded by 1590_._369_._peg_._2830.
- H2O + NAD + (S)-(-)-Citronellal <-> NADH + 2 H+ + Citronellate in the cytosol. rxn07885 (EC 1.2.1.-), encoded by 1590_._369_._peg_._2830.

Genes: 1590_._369_._peg_._2830, 1590_._369_._peg_._853

Subsystem: Geraniol degradation